GCF_016458805.1 (allons42/eBiota): Transport, Outer Membrane Porin (part 2 of 2)
Organism: an organism or community that the file does not name
210 reactions and 9 genes.
The model file names no subsystems; reactions are grouped by the subsystem or pathway that their identifiers have in BiGG, VMH, KEGG or MetaCyc, so a group may be only a fragment of its pathway.

reaction | equation | compartment | EC | gene rule | PMID
GLYALDtex: Glyceraldehyde transport via diffusion (extracellular to periplasm) | D-Glyceraldehyde [extracellular space] <=> D-Glyceraldehyde [periplasm] | several | - | WP_124828309.1 | -
GLYBtex: Glycine betaine transport via diffusion (extracellular to periplasm) | Glycine betaine [extracellular space] <=> Glycine betaine [periplasm] | several | - | WP_124828309.1 | -
GLYC2Ptex: Glycerol-2-phosphate transport via diffusion (extracellular to periplasm) | Glycerol 2-phosphate [extracellular space] <=> Glycerol 2-phosphate [periplasm] | several | - | WP_124828309.1 | -
GLYC3Ptex: Glycerol-3-phosphate transport via diffusion (extracellular to periplasm) | Glycerol 3-phosphate [extracellular space] <=> Glycerol 3-phosphate [periplasm] | several | - | WP_124828309.1 | -
GLYCAtex: D-glycerate transport via diffusion (extracellular to periplasm) | (R)-Glycerate [extracellular space] <=> (R)-Glycerate [periplasm] | several | - | WP_124828309.1 | -
GLYCLTtex: Glycolate transport via diffusion (extracellular to periplasm) | Glycolate [extracellular space] <=> Glycolate [periplasm] | several | - | WP_124828309.1 | -
GLYCtex: Glycerol transport via diffusion (extracellular to periplasm) | Glycerol [extracellular space] <=> Glycerol [periplasm] | several | - | WP_124826983.1 or WP_124828309.1 or WP_124828350.1 or WP_175760310.1 | -
GLYtex: Glycine transport via diffusion (extracellular to periplasm) | Glycine [extracellular space] <=> Glycine [periplasm] | several | - | WP_124826702.1 or WP_124828309.1 | -
GSNtex: Guanosine transport via diffusion (extracellular to periplasm) | Guanosine [extracellular space] <=> Guanosine [periplasm] | several | - | WP_124828309.1 | -
GTHRDtex: Glutathione transport via diffusion (extracellular to periplasm) | Reduced glutathione [extracellular space] <=> Reduced glutathione [periplasm] | several | - | WP_124828309.1 | -
H2O2tex: Hydrogen peroxide transport via diffusion (external) | Hydrogen peroxide [extracellular space] <=> Hydrogen peroxide [periplasm] | several | - | WP_124828309.1 | -
H2Otex: H2O transport via diffusion (extracellular to periplasm) | H2O [extracellular space] <=> H2O [periplasm] | several | - | WP_096503732.1 or WP_124826983.1 or WP_124828309.1 or WP_175751191.1 or WP_175760310.1 (can also be spontaneous) | -
H2Stex: H2s transport via diffusion (extracellular to periplasm) | Hydrogen sulfide [extracellular space] <=> Hydrogen sulfide [periplasm] | several | - | WP_124828309.1 | -
H2tex: Hydrogen transport via diffusion (extracellular to periplasm) | H2 [extracellular space] <=> H2 [periplasm] | several | - | WP_124826983.1 or WP_124828309.1 or WP_175760310.1 | -
HCINNMtex: 3-hydroxycinnamic acid transport via diffusion (extracellular to periplasm) | 3-hydroxycinnamic acid [extracellular space] <=> 3-hydroxycinnamic acid [periplasm] | several | - | WP_124828309.1 | -
HG2tex: Mercury (Hg+2) transport via diffusion (extracellular to periplasm) | Hg2+ [extracellular space] <=> Hg2+ [periplasm] | several | - | WP_124828309.1 | -
HIStex: L-histidine transport via diffusion (extracellular to periplasm) | L-Histidine [extracellular space] <=> L-Histidine [periplasm] | several | - | WP_124828309.1 | -
HOMtex: L-homoserine transport via diffusion (extracellular to periplasm) | L-Homoserine [extracellular space] <=> L-Homoserine [periplasm] | several | - | WP_124828309.1 | -
HPPPNtex: 3-(3-hydroxyphenyl)propionate transport via diffusion (extracellular to periplasm) | 3-(3-hydroxy-phenyl)propionate [extracellular space] <=> 3-(3-hydroxy-phenyl)propionate [periplasm] | several | - | WP_124828309.1 | -
Htex: Proton transport via diffusion (extracellular to periplasm) | H+ [extracellular space] <=> H+ [periplasm] | several | - | WP_124826983.1 or WP_124828309.1 or WP_175760310.1 | -
HXAtex: Hexanoate transport via diffusion (extracellular to periplasm) | Hexanoate (n-C6:0) [extracellular space] <=> Hexanoate (n-C6:0) [periplasm] | several | - | WP_124828309.1 | -
HYXNtex: Hypoxanthine transport via diffusion (extracellular to periplasm) | Hypoxanthine [extracellular space] <=> Hypoxanthine [periplasm] | several | - | WP_124826983.1 or WP_124828309.1 or WP_175760310.1 | -
IDONtex: L-idonate transport via diffusion (extracellular to periplasm) | L-Idonate [extracellular space] <=> L-Idonate [periplasm] | several | - | WP_124828309.1 | -
ILEtex: L-isoleucine transport via diffusion (extracellular to periplasm) | L-Isoleucine [extracellular space] <=> L-Isoleucine [periplasm] | several | - | WP_124826983.1 or WP_124828309.1 or WP_175760310.1 | -
INDOLEtex: Indole transport via diffusion (extracellular to periplasm) | Indole [extracellular space] <=> Indole [periplasm] | several | - | WP_124828309.1 | -
INSTtex: Inositol transport via diffusion (extracellular to periplasm) | Myo-Inositol [extracellular space] <=> Myo-Inositol [periplasm] | several | - | WP_124828309.1 | -
ISETACtex: Isethionate transport via diffusion (extracellular to periplasm) | Isethionic acid [extracellular space] <=> Isethionic acid [periplasm] | several | - | WP_124826983.1 or WP_124828309.1 or WP_175760310.1 | -
Ktex: Potassium transport via diffusion (extracellular to periplasm) | Potassium [extracellular space] <=> Potassium [periplasm] | several | - | WP_124826983.1 or WP_124828309.1 or WP_175760310.1 | -
LALADGLUtex: L-alanyl-D-glutamate transport via diffusion (extracellular to periplasm) | L-alanine-D-glutamate [extracellular space] <=> L-alanine-D-glutamate [periplasm] | several | - | - | -
LALALGLUtex: L-alanyl-L-glutamate transport via diffusion (extracellular to periplasm) | L-alanine-L-glutamate [extracellular space] <=> L-alanine-L-glutamate [periplasm] | several | - | - | -
LCTStex: Lactose transport via diffusion (extracellular to periplasm) | Lactose [extracellular space] <=> Lactose [periplasm] | several | - | WP_124828309.1 | -
LEUtex: L-leucine transport via diffusion (extracellular to periplasm) | L-Leucine [extracellular space] <=> L-Leucine [periplasm] | several | - | WP_124826983.1 or WP_124828309.1 or WP_175760310.1 | -
L_LACtex: L-lactate transport via diffusion (extracellular to periplasm) | L-Lactate [extracellular space] <=> L-Lactate [periplasm] | several | - | WP_124828309.1 | -
LYStex: L-lysine transport via diffusion (extracellular to periplasm) | L-Lysine [extracellular space] <=> L-Lysine [periplasm] | several | - | WP_124826983.1 or WP_124828309.1 or WP_175760310.1 | -
MALDtex: D-Malate transport via diffusion (extracellular to periplasm) | D-Malate [extracellular space] <=> D-Malate [periplasm] | several | - | WP_124828309.1 | -
MALtex: Malate transport via diffusion (extracellular to periplasm) | L-Malate [extracellular space] <=> L-Malate [periplasm] | several | - | WP_124828309.1 | -
MANtex: D-mannose transport via diffusion (extracellular to periplasm) | D-Mannose [extracellular space] <=> D-Mannose [periplasm] | several | - | WP_124828309.1 | -
MELIBtex: Melibiose transport via diffusion (extracellular to periplasm) | Melibiose [extracellular space] <=> Melibiose [periplasm] | several | - | WP_124828309.1 | -
MEOHtex: Methanol transport via diffusion (extracellular to periplasm) | Methanol [extracellular space] <=> Methanol [periplasm] | several | - | WP_124826983.1 or WP_175760310.1 | -
METtex: L-methionine transport via diffusion (extracellular to periplasm) | L-Methionine [extracellular space] <=> L-Methionine [periplasm] | several | - | WP_124828309.1 | -
MG2tex: Magnesium (Mg+2) transport via diffusion (extracellular to periplasm) | Magnesium [extracellular space] <=> Magnesium [periplasm] | several | - | WP_124826983.1 or WP_124828309.1 or WP_175760310.1 | -
MINCYCtex: Minocycline transport via diffusion (extracellular to periplasm) | Minocycline [extracellular space] <=> Minocycline [periplasm] | several | - | - | -
MMETtex: S-methyl-L-methionine transport via diffusion (extracellular to periplasm) | S-Methyl-L-methionine [extracellular space] <=> S-Methyl-L-methionine [periplasm] | several | - | WP_124828309.1 | -
MNLtex: Mannitol transport via diffusion (extracellular to periplasm) | D-Mannitol [extracellular space] <=> D-Mannitol [periplasm] | several | - | WP_124828309.1 | -
MNtex: Manganese (Mn+2) transport via diffusion (extracellular to periplasm) | Mn2+ [extracellular space] <=> Mn2+ [periplasm] | several | - | WP_124826983.1 or WP_124828309.1 or WP_175760310.1 | -
MOBDtex: Molybdate transport via diffusion (extracellular to periplasm) | Molybdate [extracellular space] <=> Molybdate [periplasm] | several | - | WP_124826983.1 or WP_124828309.1 or WP_175760310.1 | -
MSO3tex: Methanesulfonate transport via diffusion (extracellular to periplasm) | Methanesulfonate [extracellular space] <=> Methanesulfonate [periplasm] | several | - | WP_124826983.1 or WP_124828309.1 or WP_175760310.1 | -
N2Otex: Nitrious oxide transport via diffusion (extracellular to periplasm) | Nitrous oxide [extracellular space] <=> Nitrous oxide [periplasm] | several | - | WP_124828309.1 | -
NACtex: Nicotinic acid transport via diffusion (extracellular to periplasm) | Nicotinate [extracellular space] <=> Nicotinate [periplasm] | several | - | WP_124828309.1 | -
NAtex: Sodium transport via diffusion (extracellular to periplasm) | Sodium [extracellular space] <=> Sodium [periplasm] | several | - | WP_124826983.1 or WP_124828309.1 or WP_175760310.1 | -
NH4tex: Ammonia transport via diffusion (extracellular to periplasm) | Ammonium [extracellular space] <=> Ammonium [periplasm] | several | - | WP_124826983.1 or WP_124828309.1 or WP_175760310.1 (can also be spontaneous) | -
NI2tex: Nickel transport via diffusion (extracellular to periplasm) | Nickel [extracellular space] <=> Nickel [periplasm] | several | - | WP_124826983.1 or WP_124828309.1 or WP_175760310.1 | -
NMNtex: NMN transport via diffusion (extracellular to periplasm) | NMN [extracellular space] <=> NMN [periplasm] | several | - | WP_124828309.1 | -
NO2tex: Nitrite transport via diffusion (extracellular to periplasm) | Nitrite [extracellular space] <=> Nitrite [periplasm] | several | - | WP_124826983.1 or WP_124828309.1 or WP_175760310.1 | -
NO3tex: Nitrate transport via diffusion (extracellular to periplasm) | Nitrate [extracellular space] <=> Nitrate [periplasm] | several | - | WP_124826983.1 or WP_124828309.1 or WP_175760310.1 | -
NOtex: Nitric oxide transport via diffusion (extracellular to periplasm) | Nitric oxide [extracellular space] <=> Nitric oxide [periplasm] | several | - | WP_124828309.1 | -
O2tex: Oxygen transport via diffusion (extracellular to periplasm) | O2 [extracellular space] <=> O2 [periplasm] | several | - | WP_124828309.1 | -
OAAtex: Oxaloacetate transport via diffusion extracellular to periplasm | Oxaloacetate [extracellular space] <=> Oxaloacetate [periplasm] | several | 5.3.2.2 | - | -
OCTAtex: Octanoate transport via diffusion (extracellular to periplasm) | Octanoate (n-C8:0) [extracellular space] <=> Octanoate (n-C8:0) [periplasm] | several | - | WP_124828309.1 | -
ORNtex: Ornithine transport via diffusion (extracellular to periplasm) | Ornithine [extracellular space] <=> Ornithine [periplasm] | several | - | WP_124828309.1 | -
OROTtex: Orotate transport via diffusion (extracellular to periplasm) | Orotate [extracellular space] <=> Orotate [periplasm] | several | - | WP_124828309.1 | -
PACALDtex: Phenethylacetaldehyde transport via diffusion (extracellular to periplasm) | Phenylacetaldehyde [extracellular space] <=> Phenylacetaldehyde [periplasm] | several | - | WP_124828309.1 | -
PHEtex: L-phenylalanine transport via diffusion (extracellular to periplasm) | L-Phenylalanine [extracellular space] <=> L-Phenylalanine [periplasm] | several | - | WP_124828309.1 | -
PItex: Phosphate transport via diffusion (extracellular to periplasm) | Phosphate [extracellular space] <=> Phosphate [periplasm] | several | - | WP_124826983.1 or WP_124828309.1 or WP_175760310.1 | -
PPALtex: Propanal transport via diffusion (extracellular to periplasm) | Propanal [extracellular space] <=> Propanal [periplasm] | several | - | WP_124828309.1 | -
PPAtex: Propionate transport via diffusion | Propionate (n-C3:0) [extracellular space] <=> Propionate (n-C3:0) [periplasm] | several | - | WP_124826983.1 or WP_124828309.1 or WP_175760310.1 | -
PPPNtex: 3-phenylpropionate transport via diffusion (extracellular to periplasm) | Phenylpropanoate [extracellular space] <=> Phenylpropanoate [periplasm] | several | - | WP_124828309.1 | -
PROGLYtex: L-Prolinylglycine transport via diffusion (extracellular to periplasm) | L-Prolinylglycine [extracellular space] <=> L-Prolinylglycine [periplasm] | several | - | WP_124828309.1 | -
PROtex: L-proline transport via diffusion (extracellular to periplasm) | L-Proline [extracellular space] <=> L-Proline [periplasm] | several | - | WP_124828309.1 | -
PTRCtex: Putrescine transport via diffusion (extracellular to periplasm) | Putrescine [extracellular space] <=> Putrescine [periplasm] | several | - | WP_124828309.1 | -
PYDAMtex: Pyridoxamine transport via diffusion (extracellular) | Pyridoxamine [extracellular space] <=> Pyridoxamine [periplasm] | several | - | - | -
PYRtex: Pyruvate transport via diffusion (extracellular to periplasm) | Pyruvate [extracellular space] <=> Pyruvate [periplasm] | several | - | WP_124826983.1 or WP_124828309.1 or WP_175760310.1 | -
RAFFtex: Raffinose transport transport via diffusion extracellular to periplasm | Raffinose [extracellular space] <=> Raffinose [periplasm] | several | - | WP_124828809.1 | -
RIBtex: Ribose transport via diffusion (extracellular to periplasm) | D-Ribose [extracellular space] <=> D-Ribose [periplasm] | several | - | WP_124828309.1 | -
SALCHSXtex: Salmochelin SX via diffusion extracellular to periplasm | Salmochelin-SX [extracellular space] <=> Salmochelin-SX [periplasm] | several | - | - | -
SALCNtex: Salicin transport transport via diffusion extracellular to periplasm | Salicin [extracellular space] <=> Salicin [periplasm] | several | - | WP_124828809.1 | -
SBTtex: D-sorbitol transport via diffusion (extracellular to periplasm) | D-Sorbitol [extracellular space] <=> D-Sorbitol [periplasm] | several | - | WP_124828309.1 | -
SERtex: L-serine transport via diffusion (extracellular to periplasm) | L-Serine [extracellular space] <=> L-Serine [periplasm] | several | - | WP_124828309.1 | -
SKMtex: Shikimate transport via diffusion (extracellular to periplasm) | Shikimate [extracellular space] <=> Shikimate [periplasm] | several | - | WP_124828309.1 | -
SO3tex: Sulfite transport via diffusion (extracellular to periplasm) | Sulfite [extracellular space] <=> Sulfite [periplasm] | several | - | WP_124826983.1 or WP_124828309.1 or WP_175760310.1 | -
SO4tex: Sulfate transport via diffusion (extracellular to periplasm) | Sulfate [extracellular space] <=> Sulfate [periplasm] | several | - | WP_124826983.1 or WP_124828309.1 or WP_175760310.1 | -
SPMDtex: Spermidine transport via diffusion (extracellular to periplasm) | Spermidine [extracellular space] <=> Spermidine [periplasm] | several | - | WP_124828309.1 | -
SUCCtex: Succinate transport via diffusion (extracellular to periplasm) | Succinate [extracellular space] <=> Succinate [periplasm] | several | - | WP_124828309.1 | -
SUCRtex: Sucrose transport transport via diffusion (extracellular to periplasm) | Sucrose [extracellular space] <=> Sucrose [periplasm] | several | - | - | -
SULFACtex: Sulfoaceate transport via diffusion (extracellular to periplasm) | Sulfoacetate [extracellular space] <=> Sulfoacetate [periplasm] | several | - | WP_124826983.1 or WP_124828309.1 or WP_175760310.1 | -
TARTRtex: Tartrate transport via diffusion (extracellular to periplasm) | L-tartrate [extracellular space] <=> L-tartrate [periplasm] | several | - | WP_124828309.1 | -
TAURtex: Taurine transport via diffusion (extracellular to periplasm) | Taurine [extracellular space] <=> Taurine [periplasm] | several | - | WP_124826983.1 or WP_124828309.1 or WP_175760310.1 | -
THMDtex: Thymidine transport via diffusion (extracellular to periplasm) | Thymidine [extracellular space] <=> Thymidine [periplasm] | several | - | WP_124828309.1 | -
THMtex: Thiamine transport via diffusion (extracellular to periplasm) | Thiamin [extracellular space] <=> Thiamin [periplasm] | several | - | WP_124828309.1 | -
THRtex: L-threonine transport via diffusion (extracellular to periplasm) | L-Threonine [extracellular space] <=> L-Threonine [periplasm] | several | - | WP_124828309.1 | -
TMAOtex: Trimethylamine N-oxide transport via diffusion (extracellular to periplasm) | Trimethylamine N-oxide [extracellular space] <=> Trimethylamine N-oxide [periplasm] | several | - | WP_124828309.1 | -
TMAtex: Trimethylamine transport via diffusion (extracellular to periplasm) | Trimethylamine [extracellular space] <=> Trimethylamine [periplasm] | several | - | WP_124828309.1 | -
TREtex: Trehalose transport via diffusion (extracellular to periplasm) | Trehalose [extracellular space] <=> Trehalose [periplasm] | several | - | WP_124828309.1 | -
TRPtex: L-tryptophan transport via diffusion (extracellular to periplasm) | L-Tryptophan [extracellular space] <=> L-Tryptophan [periplasm] | several | - | WP_124828309.1 | -
TSULtex: Thiosulfate transport via diffusion (extracellular to periplasm) | Thiosulfate [extracellular space] <=> Thiosulfate [periplasm] | several | - | WP_124826983.1 or WP_124828309.1 or WP_175760310.1 | -
TTRCYCtex: Tetracycline transport via diffusion (extracellular to periplasm) | Tetracycline [extracellular space] <=> Tetracycline [periplasm] | several | - | - | -
TYRtex: L-tyrosine transport via diffusion (extracellular to periplasm) | L-Tyrosine [extracellular space] <=> L-Tyrosine [periplasm] | several | - | WP_124828309.1 | -
UMPtex: UMP transport via diffusion (extracellular to periplasm) | UMP [extracellular space] <=> UMP [periplasm] | several | - | WP_124828309.1 | -
URAtex: Uracil transport via diffusion (extracellular to periplasm) | Uracil [extracellular space] <=> Uracil [periplasm] | several | - | WP_124828309.1 | -
UREAtex: Urea transport via diffusion (extracellular to periplasm) | Urea [extracellular space] <=> Urea [periplasm] | several | - | WP_124828309.1 | -
VALtex: L-valine transport via diffusion (extracellular to periplasm) | L-Valine [extracellular space] <=> L-Valine [periplasm] | several | - | WP_124826983.1 or WP_124828309.1 or WP_175760310.1 | -
XANtex: Xanthine transport via diffusion (extracellular to periplasm) | Xanthine [extracellular space] <=> Xanthine [periplasm] | several | - | WP_124828309.1 | -
XTSNtex: Xanthosine transport via diffusion (extracellular to periplasm) | Xanthosine [extracellular space] <=> Xanthosine [periplasm] | several | - | WP_124828309.1 | -
XYLtex: D-xylose transport via diffusion (extracellular to periplasm) | D-Xylose [extracellular space] <=> D-Xylose [periplasm] | several | - | WP_124828309.1 | -
XYLUtex: L-xylulose transport via diffusion (extracellular to periplasm) | L-Xylulose [extracellular space] <=> L-Xylulose [periplasm] | several | - | WP_124828309.1 | -
Zn2tex: Zinc (Zn+2) transport via diffusion (extracellular to periplasm) | Zinc [extracellular space] <=> Zinc [periplasm] | several | - | WP_124826983.1 or WP_124828309.1 or WP_175760310.1 | -